Path2Models BMID000000141956: Glycerophospholipid metabolism
Organism: Methylobacillus flagellatus (strain KT / ATCC 51484 / DSM 6875)
15 reactions and 22 genes.
The model assigns no subsystems; reactions are grouped by the KEGG pathway of their KEGG reaction, so a group may be only a fragment of its pathway. Arrows are two-way because the pipeline did not curate directions.

reaction | equation | compartment | EC | gene rule | PMID
MNXR58187_i: CDP-diacylglycerol:L-serine 3-phosphatidyltransferase | H(+) + CMP + 3-sn-phosphatidyl-L-serine ⇌ a CDP-diacylglycerol + L-serine | intracellular | 2.7.8.8 | Mfla_0515 or MetaCyc_GHWJ_534_MONOMER | -
MNXR5890_i: CTP:phosphatidate cytidyltransferase | H(+) + diphosphate(3-) + a CDP-diacylglycerol ⇌ H(+) + a 1,2-diacylglycerol-3-phosphate + CTP(3-) | intracellular | 2.7.7.41 | Mfla_1525 or MetaCyc_GHWJ_1562_MONOMER | -
MNXR7806_i: acyl-CoA:1-acyl-sn-glycerol-3-phosphate 2-O-acyltransferase | a 1,2-diacylglycerol-3-phosphate + CoA ⇌ 1-acyl-sn-glycerol 3-phosphate + acyl-CoA | intracellular | 2.3.1.51 | Mfla_0468 or Mfla_0642 | -
MNXR6027_i: acyl-CoA:sn-glycerol-3-phosphate 1-O-acyltransferase | CoA + 1-acyl-sn-glycerol 3-phosphate ⇌ acyl-CoA + sn-glycerol 3-phosphate(2-) | intracellular | 2.3.1.15 | Mfla_1508 or Mfla_2327 or MetaCyc_GHWJ_1545_MONOMER | -
MNXR2438_i: sn-Glycerol-3-phosphate:NAD+ 2-oxidoreductase | H(+) + NADH(2-) + glycerone phosphate ⇌ sn-glycerol 3-phosphate(2-) + NAD(+) | intracellular | 1.1.1.261, 1.1.1.8, 1.1.1.94 | Mfla_2183 | -
MNXR2439_i: sn-Glycerol-3-phosphate:NADP+ 2-oxidoreductase | H(+) + NADPH + glycerone phosphate ⇌ NADP(+) + sn-glycerol 3-phosphate(2-) | intracellular | 1.1.1.261, 1.1.1.94 | Mfla_2183 or MetaCyc_GHWJ_2240_MONOMER | -
MNXR56093_i: Phosphatidylglycerophosphate phosphohydrolase | H2O + 3-(3-sn-phosphatidyl)-sn-glycerol 1-phosphate ⇌ sn-glycerol 3-phosphate(2-) + phosphate | intracellular | 3.1.3.27 | Mfla_0572 or MetaCyc_GHWJ_594_MONOMER | -
MNXR1099_i: CDP-diacylglycerol:sn-glycerol-3-phosphate 3-phosphatidyltransferase | H(+) + CMP + 3-(3-sn-phosphatidyl)-sn-glycerol 1-phosphate ⇌ a CDP-diacylglycerol + sn-glycerol 3-phosphate(2-) | intracellular | 2.7.8.5 | Mfla_1803 or MetaCyc_GHWJ_1849_MONOMER | -
MNXR59314_i: CDP-diacylglycerol:phosphatidylglycerol 3-phosphatidyltransferase | H(+) + CMP + a cardiolipin ⇌ a CDP-diacylglycerol + sn-glycerol 3-phosphate(2-) | intracellular | 2.7.8.-, 2.7.8.5 | Mfla_1169 or Mfla_2379 | -
MNXR56282_i: R07390 | alditol + a cardiolipin ⇌ 2 sn-glycerol 3-phosphate(2-) | intracellular | 2.7.8.- | Mfla_1169 or Mfla_2379 or MetaCyc_GHWJ_1194_MONOMER | -
MNXR1417_i: ATP:1,2-diacylglycerol 3-phosphotransferase | H(+) + a 1,2-diacylglycerol-3-phosphate + ADP ⇌ ATP + 1,2-diacyl-sn-glycerol | intracellular | 2.7.1.107 | Mfla_0788 or MetaCyc_GHWJ_811_MONOMER | -
MNXR4097_i: 1,2-diacyl-sn-glycerol 3-phosphate phosphohydrolase | 1,2-diacyl-sn-glycerol + phosphate ⇌ a 1,2-diacylglycerol-3-phosphate + H2O | intracellular | 3.1.3.4, 3.1.3.81 | Mfla_0788 | -
MNXR61271_i: CTP:1,2-diacyl-sn-glycerol 3-phosphotransferase | H(+) + a 1,2-diacylglycerol-3-phosphate + CDP ⇌ 1,2-diacyl-sn-glycerol + CTP(3-) | intracellular | 2.7.1.174 | Mfla_0788 | -
MNXR57369_i: L-1-phosphatidylethanolamine:L-serine phosphatidyltransferase | ethanolamine + 3-sn-phosphatidyl-L-serine ⇌ sn-glycero-3-phosphoethanolamine zwitterion + L-serine | intracellular | 2.7.8.29 | Mfla_2122 | -
MNXR56304_i: Phsophatidyl-L-serine carboxy-lyase | H(+) + 3-sn-phosphatidyl-L-serine ⇌ CO(2) + sn-glycero-3-phosphoethanolamine zwitterion | intracellular | 4.1.1.65 | Mfla_2122 or MetaCyc_GHWJ_2179_MONOMER | -